A KEGG organism pathway
Organism: Pseudomonas aeruginosa M18 (Prokaryotes > Bacteria > other Gammaproteobacteria > Pseudomonas)
Derived from the reference map by orthology, which does not show that the pathway is active here.

## Reactions
- 3-Oxo-OPC8-CoA => OPC6-CoA. OPC6-CoA + Acetyl-CoA <=> CoA + 3-Oxo-OPC8-CoA (R07891, EC 2.3.1.16). Catalysed by acetyl-CoA acyltransferase: PAM18_1511, fadA (PAM18_1947), PAM18_2022.
- 3-Oxo-OPC6-CoA => OPC4-CoA. OPC4-CoA + Acetyl-CoA <=> CoA + 3-Oxo-OPC6-CoA (R07895, EC 2.3.1.16). Catalysed by acetyl-CoA acyltransferase: PAM18_1511, fadA, PAM18_2022.
- 3-Oxo-OPC4-CoA => (+)-7-Isojasmonic acid CoA. (+)-7-Isojasmonic acid CoA + Acetyl-CoA <=> CoA + 3-Oxo-OPC4-CoA (R07899, EC 2.3.1.16). Catalysed by acetyl-CoA acyltransferase: PAM18_1511, fadA, PAM18_2022.

Name of this pathway: alpha-Linolenic acid metabolism - Pseudomonas aeruginosa M18
KEGG pathway paf00592
Class: Metabolism > Lipid metabolism
